Valine, leucine, and isoleucine metabolism in Bacillus cereus G9842
Subsystem of AGORA 1.03 Bacillus cereus G9842, a genome-scale metabolic model of Bacillus cereus G9842. It holds 41 reactions and 38 genes.

1. (S)-2-methylbutanoyl-CoA:enzyme N6-(dihydrolipoyl)lysine S-(2-methylbutanoyl)transferase (2MEBCOADH)
   2-methylbutanoyl-CoA(4-) + dihydrolipoamide ⇌ S-(2-Methylbutanoyl)-dihydrolipoamide + CoA  (cytosol)
   Genes: 6666666.58845.peg.4194

2. 3-methylbutanoyl-CoA:enzyme N6-(dihydrolipoyl)lysine (3MEBCOADH)
   dihydrolipoamide + Isovaleryl-CoA ⇌ S-(2-Methylbutanoyl)-dihydrolipoamide + CoA  (cytosol)
   Genes: 6666666.58845.peg.4194

3. LPAMMBT2
   2-Methyl-1-hydroxybutyl-TPP + lipoamide ⇌ S-(2-Methylbutanoyl)-dihydrolipoamide + Thiamine diphosphate  (cytosol)
   Genes: 6666666.58845.peg.4196 and 6666666.58845.peg.4195

4. Branched-chain alpha-keto acid dehydrogenase, E1 component, beta subunit (EC 1.2.4.4) (3MOBDC2)
   3-methyl-2-oxobutanoate + H+ + Thiamine diphosphate → 2-Methyl-1-hydroxypropyl-TPP + CO2  (cytosol)
   Genes: 6666666.58845.peg.4196 and 6666666.58845.peg.4195

5. LPAMMPT
   2-Methyl-1-hydroxypropyl-TPP + lipoamide ⇌ S-(2-Methylpropanoyl)-dihydrolipoamide + Thiamine diphosphate  (cytosol)
   Genes: 6666666.58845.peg.4196 and 6666666.58845.peg.4195

6. 2-methylpropanoyl-coa[c]:enzyme N6-(dihydrolipoyl)lysine (DHLCOALT)
   dihydrolipoamide + isobutyryl-CoA(4-) ⇌ S-(2-Methylpropanoyl)-dihydrolipoamide + CoA  (cytosol)
   Genes: 6666666.58845.peg.4194

7. 3 methyl 2 oxopentanoate decarboxylase (3MOPDC2)
   3-methyl-2-oxopentanoate + H+ + Thiamine diphosphate → 2-Methyl-1-hydroxybutyl-TPP + CO2  (cytosol)
   Genes: 6666666.58845.peg.4196 and 6666666.58845.peg.4195

8. 4-methyl-2-oxopentanoate decarboxylase (4MOPDC2)
   4-methyl-2-oxopentanoate + H+ + Thiamine diphosphate → 3-Methyl-1-hydroxybutyl-TPP + CO2  (cytosol)
   Genes: 6666666.58845.peg.4196 and 6666666.58845.peg.4195

9. LPAMMBT
   3-Methyl-1-hydroxybutyl-TPP + lipoamide ⇌ S-(3-Methylbutanoyl)-dihydrolipoamide + Thiamine diphosphate  (cytosol)
   Genes: 6666666.58845.peg.4196 and 6666666.58845.peg.4195

10. (S)-2-Aceto-2-hydroxybutanoate pyruvate-lyase (carboxylating) (ACHBPL)
   2-Oxobutanoate + Hydroxy ethyl Thiamin diphosphate ⇌ (S)-2-Aceto-2-hydroxybutanoate + Thiamine diphosphate  (cytosol)
   Genes: (6666666.58845.peg.1299 and 6666666.58845.peg.1300) or (6666666.58845.peg.1694 and 6666666.58845.peg.1695)

11. (S)-2-Aceto-2-hydroxybutanoate isomerase (2AHBUTI)
   (S)-2-Aceto-2-hydroxybutanoate ⇌ (R)-3-Hydroxy-3-methyl-2-oxopentanoate  (cytosol)
   Genes: 6666666.58845.peg.1696 or 6666666.58845.peg.1301

12. (R)-2,3-Dihydroxy-3-methylpentanoate:NADP+ oxidoreductase (23DHMPO)
   (R)-2,3-Dihydroxy-3-methylpentanoate + NADP+ ⇌ (R)-3-Hydroxy-3-methyl-2-oxopentanoate + H+ + NADPH  (cytosol)
   Genes: 6666666.58845.peg.1696 or 6666666.58845.peg.1301

13. ketol-acid reductoisomerase (2-Acetolactate) (KARA2), EC 1.1.1.86
   (S)-2-Aceto-2-hydroxybutanoate + H+ + NADPH ⇌ (R)-2,3-Dihydroxy-3-methylpentanoate + NADP+  (cytosol)
   Genes: 6666666.58845.peg.1301 or 6666666.58845.peg.1696

14. Dihydroxy-acid dehydratase (2,3-dihydroxy-3-methylpentanoate) (DHAD2), EC 4.2.1.9
   (R)-2,3-Dihydroxy-3-methylpentanoate → 3-methyl-2-oxopentanoate + H2O  (cytosol)
   Genes: 6666666.58845.peg.1697

15. Isoleucine Transaminase (ILETA), EC 2.6.1.42
   2-Oxoglutarate + L-isoleucine ⇌ 3-methyl-2-oxopentanoate + L-glutamate(1-)  (cytosol)
   Genes: 6666666.58845.peg.1298 or 6666666.58845.peg.1693

16. ile-L[c]:nad[c]+ oxidoreductase(deaminating) (L_ILE3MR)
   H2O + L-isoleucine + NAD+ ⇌ 3-methyl-2-oxopentanoate + H+ + NADH + Ammonium  (cytosol)
   Genes: 6666666.58845.peg.4199

17. Leucine Transaminase (LEUTA), EC 2.6.1.42, 2.6.1.6, 2.6.1.67
   2-Oxoglutarate + L-leucine ⇌ 4-methyl-2-oxopentanoate + L-glutamate(1-)  (cytosol)
   Genes: 405531.7.peg.1296 or 405531.7.peg.1690

18. L-leucine:NAD+ oxidoreductase(deaminating) (LLEUDr), EC 1.4.1.9
   H2O + L-leucine + NAD+ ⇌ 4-methyl-2-oxopentanoate + H+ + NADH + Ammonium  (cytosol)
   Genes: 6666666.58845.peg.4199

19. Valine Transaminase (VALTA), EC 2.6.1.42, 2.6.1.6
   2-Oxoglutarate + L-valine ⇌ 3-methyl-2-oxobutanoate + L-glutamate(1-)  (cytosol)
   Genes: 6666666.58845.peg.1298 or 6666666.58845.peg.1693

20. 3-methyl-2-oxobutanoate synthase (3MOBS)
   3-Carboxy-3-hydroxy-4-methylpentanoate + CoA + H+ ⇌ 3-methyl-2-oxobutanoate + Acetyl-CoA + H2O  (cytosol)
   Genes: 6666666.58845.peg.1302

21. Valine dehydrogenase (NAD+) (L_VALMOD)
   H2O + NAD+ + L-valine ⇌ 3-methyl-2-oxobutanoate + H+ + NADH + Ammonium  (cytosol)
   Genes: 6666666.58845.peg.4199

22. pyruvatethiamin diphosphate acetaldehydetransferase (ACLS_a)
   H+ + pyruvate + Thiamine diphosphate → CO2 + Hydroxy ethyl Thiamin diphosphate  (cytosol)
   Genes: (6666666.58845.peg.1299 and 6666666.58845.peg.1300) or (6666666.58845.peg.1694 and 6666666.58845.peg.1695)

23. 2-Acetolactate pyruvate-lyase (carboxylating) (ACLS_b), EC 2.2.1.6
   (S)-2-Acetolactate + Thiamine diphosphate ⇌ Hydroxy ethyl Thiamin diphosphate + pyruvate  (cytosol)
   Genes: (6666666.58845.peg.1299 and 6666666.58845.peg.1300) or (6666666.58845.peg.1694 and 6666666.58845.peg.1695)

24. Lipoamide synthase (LPAMS)
   S-Acetyldihydrolipoamide + Thiamine diphosphate → Hydroxy ethyl Thiamin diphosphate + lipoamide  (cytosol)
   Genes: 6666666.58845.peg.3997 and 6666666.58845.peg.3998

25. 3-hydroxyisobutyryl-CoA hydrolase (3HBCOAHL), EC 3.1.2.4
   (S)-3-Hydroxyisobutyryl-CoA + H2O → 3-hydroxy-2-methylpropanoate + CoA + H+  (cytosol)
   Genes: 6666666.58845.peg.2182

26. 3 hydroxyisobutyrate dehydrogenase (HIBD)
   3-hydroxy-2-methylpropanoate + NAD+ → 2-methyl-3-oxopropanoate + H+ + NADH  (cytosol)
   Genes: 6666666.58845.peg.2179 or 6666666.58845.peg.5033

27. methylmalonate-semialdehyde dehydrogenase (MMSAD1), EC 1.2.1.27
   2-methyl-3-oxopropanoate + CoA + NAD+ → CO2 + NADH + Propanoyl-CoA  (cytosol)
   Genes: 6666666.58845.peg.2180

28. (S)-2-methylbutanoyl-CoA:oxygen 2,3-oxidoreductase (ACOAD20), EC 1.3.99.2
   2 2-methylbutanoyl-CoA(4-) + O2 → 2 2-methylcrotonoyl-CoA(4-) + 2 H2O  (cytosol)
   Genes: 6666666.58845.peg.5031 or (6666666.58845.peg.5349 or 6666666.58845.peg.2178 or 6666666.58845.peg.3032 or 6666666.58845.peg.5348)

29. 3-Methylbutanoyl-CoA:(acceptor) 2,3-oxidoreductase (ACOAD8)
   FAD + Isovaleryl-CoA ⇌ 3-methylbut-2-enoyl-CoA(4-) + FADH2  (cytosol)
   Genes: 6666666.58845.peg.2369

30. Methylcrotonyl-CoA carboxylase (MCCCr)
   3-methylbut-2-enoyl-CoA(4-) + ATP + Bicarbonate ⇌ trans-3-methylglutaconyl-CoA(5-) + ADP + H+ + phosphate  (cytosol)
   Genes: 6666666.58845.peg.2374 and 6666666.58845.peg.2370

31. (S)-3-Hydroxy-3-methylglutaryl-CoA hydro-lyase (MGCOAH)
   Hydroxymethylglutaryl-CoA ⇌ trans-3-methylglutaconyl-CoA(5-) + H2O  (cytosol)
   Genes: 6666666.58845.peg.2373

32. acyl-CoA dehydrogenase (Isobutiryl-CoA) (ACOADH2), EC 1.3.99.2
   2 isobutyryl-CoA(4-) + O2 → 2 2-Methylprop-2-enoyl-CoA + 2 H2O  (cytosol)
   Genes: 6666666.58845.peg.5349 or 6666666.58845.peg.2178 or 6666666.58845.peg.3032 or 6666666.58845.peg.5348

33. dihydroxy-acid dehydratase (2,3-dihydroxy-3-methylbutanoate) (DHAD1), EC 4.2.1.9
   (R)-2,3-Dihydroxy-3-methylbutanoate → 3-methyl-2-oxobutanoate + H2O  (cytosol)
   Genes: 6666666.58845.peg.1697

34. 3-isopropylmalate dehydrogenase (EC 1.1.1.85) (IPMDr)
   3-Carboxy-2-hydroxy-4-methylpentanoate + NAD+ ⇌ 3-Carboxy-4-methyl-2-oxopentanoate + H+ + NADH  (cytosol)
   Genes: 6666666.58845.peg.1303

35. 3-isopropylmalate dehydratase (IPPMIa), EC 4.2.1.33
   3-Carboxy-2-hydroxy-4-methylpentanoate ⇌ 2-Isopropylmaleate + H2O  (cytosol)
   Genes: 6666666.58845.peg.1304 and 6666666.58845.peg.1305

36. 2-isopropylmalate hydratase (IPPMIb), EC 4.2.1.33
   2-Isopropylmaleate + H2O ⇌ 3-Carboxy-3-hydroxy-4-methylpentanoate  (cytosol)
   Genes: 6666666.58845.peg.1304 and 6666666.58845.peg.1305

37. ketol-acid reductoisomerase (2,3-dihydroxy-3-methylbutanoate) (KARA1), EC 1.1.1.383, 1.1.1.86
   (R)-2,3-Dihydroxy-3-methylbutanoate + NADP+ ⇌ (S)-2-Acetolactate + H+ + NADPH  (cytosol)
   Genes: 6666666.58845.peg.1301 or 6666666.58845.peg.1696

38. (S)-2-Acetolactate isomerase (ALACI)
   (S)-2-Acetolactate ⇌ 2-Oxo-3-hydroxyisovalerate  (cytosol)
   Genes: 6666666.58845.peg.1696 or 6666666.58845.peg.1301

39. ketol-acid reductoisomerase (2,3-dihydroxy-3-methylbutanoate) (KARA3)
   (R)-2,3-Dihydroxy-3-methylbutanoate + NADP+ ⇌ 2-Oxo-3-hydroxyisovalerate + H+ + NADPH  (cytosol)
   Genes: 6666666.58845.peg.1301 or 6666666.58845.peg.1696

40. 2-Methylacetyl-CoA thiolase (MACCOAT), EC 2.3.1.16, 2.3.1.9
   2-methylacetoacetyl-CoA(4-) + CoA → Acetyl-CoA + Propanoyl-CoA  (cytosol)
   Genes: (6666666.58845.peg.4053 or 6666666.58845.peg.3587 or 6666666.58845.peg.5032) or 6666666.58845.peg.5351

41. methylmalonate-semialdehyde dehydrogenase (malonic semialdehyde) (MMSAD3), EC 1.2.1, 1.2.1.18, 1.2.1.27
   CoA + 3-oxopropanoate + NAD+ → Acetyl-CoA + CO2 + NADH  (cytosol)
   Genes: 6666666.58845.peg.2180